A KEGG organism pathway
Organism: Thermaerobacter sp. PB12/4term (Prokaryotes > Bacteria > Clostridia > Thermaerobacter)
Projected from a reference pathway through KEGG orthologs, so not all of it need apply to this organism.

Reaction sequence 1 (genes listed for only part of it)
(1) L-Leucine <=> 4-Methyl-2-oxopentanoate. L-Leucine + 2-Oxoglutarate <=> 4-Methyl-2-oxopentanoate + L-Glutamate (R01090, EC 2.6.1.42). Catalysed by branched-chain amino acid aminotransferase: ilvE (DYI95_010710).
(2) 4-Methyl-2-oxopentanoate + Enzyme N6-(lipoyl)lysine => [Dihydrolipoyllysine-residue (2-methylpropanoyl)transferase] S-(3-methylbutanoyl)dihydrolipoyllysine. Reaction R07601 then R07602. No gene is listed for this step.
(3) [Dihydrolipoyllysine-residue (2-methylpropanoyl)transferase] S-(3-methylbutanoyl)dihydrolipoyllysine => 3-Methylbutanoyl-CoA + Enzyme N6-(dihydrolipoyl)lysine. Reaction R04097. No gene is listed for this step.
(4) Enzyme N6-(dihydrolipoyl)lysine => Enzyme N6-(lipoyl)lysine. Enzyme N6-(dihydrolipoyl)lysine + NAD+ <=> Enzyme N6-(lipoyl)lysine + NADH + H+ (R07618, EC 1.8.1.4). Catalysed by dihydrolipoyl dehydrogenase: DYI95_008275.
(5) From the product of step 3: 3-Methylbutanoyl-CoA => 3-Methylcrotonyl-CoA. 3-Methylbutanoyl-CoA + FAD <=> 3-Methylcrotonyl-CoA + FADH2 (R04095, EC 1.3.8.7). Catalysed by acyl-CoA dehydrogenase: DYI95_009115, DYI95_009300, DYI95_006605.
(6) 3-Methylcrotonyl-CoA => 3-Methylglutaconyl-CoA. Reaction R04138. No gene is listed for this step.
(7) 3-Methylglutaconyl-CoA <=> (S)-3-Hydroxy-3-methylglutaryl-CoA. Reaction R02085. No gene is listed for this step.
(8) (S)-3-Hydroxy-3-methylglutaryl-CoA => Acetoacetate. (S)-3-Hydroxy-3-methylglutaryl-CoA <=> Acetyl-CoA + Acetoacetate (R01360, EC 4.1.3.4). Catalysed by hydroxymethylglutaryl-CoA lyase: DYI95_005215.

Further reactions
  (R)-Methylmalonyl-CoA <=> Succinyl-CoA (R00833, EC 5.4.99.2). Catalysed by methylmalonyl-CoA mutase, N-terminal domain: DYI95_006260; methylmalonyl-CoA mutase, C-terminal domain: DYI95_006255.
  L-Leucine <=> 4-Methyl-2-oxopentanoate. L-Leucine + H2O + NAD+ <=> 4-Methyl-2-oxopentanoate + Ammonia + NADH + H+ (R01088, EC 1.4.1.9). Catalysed by leucine dehydrogenase: DYI95_005740, DYI95_005745.
  (S)-2-Methylbutanoyl-CoA => 2-Methylbut-2-enoyl-CoA. (S)-2-Methylbutanoyl-CoA + Acceptor <=> 2-Methylbut-2-enoyl-CoA + Reduced acceptor (R03172, EC 1.3.8.1, 1.3.8.7). Catalysed by butyryl-CoA dehydrogenase: DYI95_006245; acyl-CoA dehydrogenase: DYI95_009115, DYI95_009300, DYI95_006605.
  2-Methylbut-2-enoyl-CoA => (2S,3S)-3-Hydroxy-2-methylbutanoyl-CoA. (2S,3S)-3-Hydroxy-2-methylbutanoyl-CoA <=> 2-Methylbut-2-enoyl-CoA + H2O (R04204, EC 4.2.1.17). Catalysed by enoyl-CoA hydratase: DYI95_007015.
  2-Methylacetoacetyl-CoA => Propanoyl-CoA + Acetyl-CoA. Propanoyl-CoA + Acetyl-CoA <=> CoA + 2-Methylacetoacetyl-CoA (R00927, EC 2.3.1.16). Catalysed by acetyl-CoA acyltransferase: DYI95_001730, DYI95_004475.
  Acetyl-CoA <=> Acetoacetyl-CoA. 2 Acetyl-CoA <=> CoA + Acetoacetyl-CoA (R00238, EC 2.3.1.16, 2.3.1.9). Catalysed by acetyl-CoA C-acetyltransferase: DYI95_009140, DYI95_001205; acetyl-CoA acyltransferase: DYI95_001730, DYI95_004475.
  2-Methylpropanoyl-CoA => 2-Methylprop-2-enoyl-CoA. 2-Methylpropanoyl-CoA + Acceptor <=> 2-Methylprop-2-enoyl-CoA + Reduced acceptor (R02661, EC 1.3.8.1, 1.3.8.7). Catalysed by butyryl-CoA dehydrogenase: DYI95_006245; acyl-CoA dehydrogenase: DYI95_009115, DYI95_009300, DYI95_006605.
  2-Methylprop-2-enoyl-CoA => (S)-3-Hydroxyisobutyryl-CoA. 2-Methylprop-2-enoyl-CoA + H2O <=> (S)-3-Hydroxyisobutyryl-CoA (R04224, EC 4.2.1.17). Catalysed by enoyl-CoA hydratase: DYI95_007015.
  (S)-3-Hydroxyisobutyrate <=> (S)-Methylmalonate semialdehyde. (S)-3-Hydroxyisobutyrate + NAD+ <=> (S)-Methylmalonate semialdehyde + NADH + H+ (R05066, EC 1.1.1.31). Catalysed by 3-hydroxyisobutyrate dehydrogenase: DYI95_009595.
  3-Methylcrotonyl-CoA <=> 3-Hydroxyisovaleryl-CoA. 3-Hydroxyisovaleryl-CoA <=> 3-Methylcrotonyl-CoA + H2O (R04137, EC 4.2.1.17). Catalysed by enoyl-CoA hydratase: DYI95_007015.
  Acetoacetate => Acetoacetyl-CoA. ATP + Acetoacetate + CoA <=> AMP + Diphosphate + Acetoacetyl-CoA (R01357, EC 6.2.1.16). Catalysed by acetoacetyl-CoA synthetase: DYI95_009945.
  L-Valine <=> 3-Methyl-2-oxobutanoic acid. L-Valine + 2-Oxoglutarate <=> 3-Methyl-2-oxobutanoic acid + L-Glutamate (R01214, EC 2.6.1.42). Catalysed by branched-chain amino acid aminotransferase: ilvE.
  L-Valine <=> 3-Methyl-2-oxobutanoic acid. L-Valine + H2O + NAD+ <=> 3-Methyl-2-oxobutanoic acid + Ammonia + NADH + H+ (R01434, EC 1.4.1.9). Catalysed by leucine dehydrogenase: DYI95_005740, DYI95_005745.
  (R)-3-Amino-2-methylpropanoate <=> 2-Methyl-3-oxopropanoate. (R)-3-Amino-2-methylpropanoate + Pyruvate <=> 2-Methyl-3-oxopropanoate + L-Alanine (R02050, EC 2.6.1.40). Catalysed by alanine-glyoxylate transaminase / (R)-3-amino-2-methylpropionate-pyruvate transaminase: DYI95_008985.
  2-Methyl-3-oxopropanoate => Propanoyl-CoA. 2-Methyl-3-oxopropanoate + CoA + NAD+ <=> Propanoyl-CoA + CO2 + NADH + H+ (R00922, EC 1.2.1.27). Catalysed by malonate-semialdehyde dehydrogenase (acetylating) / methylmalonate-semialdehyde dehydrogenase: DYI95_008980.
  L-Isoleucine <=> (S)-3-Methyl-2-oxopentanoic acid. L-Isoleucine + 2-Oxoglutarate <=> (S)-3-Methyl-2-oxopentanoic acid + L-Glutamate (R02199, EC 2.6.1.42). Catalysed by branched-chain amino acid aminotransferase: ilvE.
  L-3-Aminoisobutanoate <=> (S)-Methylmalonate semialdehyde. L-3-Aminoisobutanoate + 2-Oxoglutarate <=> (S)-Methylmalonate semialdehyde + L-Glutamate (R04188, EC 2.6.1.22). Catalysed by 4-aminobutyrate aminotransferase / (S)-3-amino-2-methylpropionate transaminase / 5-aminovalerate transaminase: gabT (DYI95_011695).

Name of this pathway: Valine, leucine and isoleucine degradation - Thermaerobacter sp. PB12/4term
KEGG pathway thep00280
Class: Metabolism > Amino acid metabolism
